Model Exported from COBRA Toolbox (emilpaulitz/PCM): MetaCyc:D-galactose degradation I (Leloir pathway)
Organism: an organism or community that the file does not name
5 reactions and 2 genes.

1. Phosphoglucomutase (PGM_h), EC 5.4.2.2
   beta-D-glucose 6-phosphate <-> Glucose 1-phosphate  (chloroplast)
   Genes: ATws_4_5G50410
   KEGG R08639; MetaNetX MNXR145962

2. alpha-D-glucose 1,6-phosphomutase (R08639), EC 5.4.2.2
   2 H+, proton + Glucose 1-phosphate <-> D-Glucose 6-phosphate  (chloroplast)
   Genes: ATws_4_5G50410
   KEGG R08639; MetaNetX MNXR145962

3. UDP-glucose:alpha-D-galactose-1-phosphate uridylyltransferase (R00955), EC 2.7.7.12
   UDP-Glucose + alpha-D-Galactose 1-phosphate <-> UDP-alpha-D-galactose + 2 H+, proton + Glucose 1-phosphate  (chloroplast)
   Rhea 13989, 13990; KEGG R00955; MetaNetX MNXR152269
   Note: Evidence and GPR from Uniprot or BRENDA

4. UDPG epimerase (UGE_h), EC 5.1.3.2
   UDP-Glucose <-> UDP-alpha-D-galactose  (chloroplast)
   Genes: ATws_4_2G37610
   Rhea 22168, 22169; KEGG R00291; MetaNetX MNXR152254

5. ATP:alpha-D-galactose 1-phosphotransferase (R01092), EC 2.7.1.6
   Adenosine 5-triphosphate + H+, proton + alpha-D-Galactose <-> Adenosine 5-diphosphate + alpha-D-Galactose 1-phosphate  (chloroplast)
   Rhea 13553, 13554; KEGG R01092; MetaNetX MNXR198785
   Note: Evidence and GPR from Uniprot or BRENDA

Genes: ATws_4_5G50410, ATws_4_2G37610